# Exopolysaccharide biosynthesis - Variovorax sp. 38R
KEGG pathway vav00543
Organism: Variovorax sp. 38R (Prokaryotes > Bacteria > Betaproteobacteria > Variovorax)
Genes are placed on KEGG's reference pathway by orthology. The organism may not use every step.
Only part of this genome's gene assignments is listed here.
Class: Metabolism > Glycan biosynthesis and metabolism

[Genes]
  cysE (IG196_20350): serine O-acetyltransferase [K00640; EC 2.3.1.30]
  pgaC (IG196_02070): poly-beta-1,6-N-acetyl-D-glucosamine synthase [K11936; EC 2.4.1.-]
